Model Exported from COBRA Toolbox (hongzhonglu/yeast_GEM_multi_omics_analysis): Transport [c, p]
Organism: Saccharomyces cerevisiae S288C
30 reactions and 3 genes.

1. octadecanoate (n-C18:0) transport (r_1236)
   stearate (s_1449) ⇌ stearate (s_1451)  (cytoplasm)
   Genes: PXA2 and PXA1

2. 4-hydroxy-2-oxoglutarate transport (r_1610)
   4-hydroxy-2-oxoglutarate (s_0282) ⇌ 4-hydroxy-2-oxoglutarate (s_0284)  (cytoplasm)

3. acetylcarnitine transport (r_1638)
   O-acetylcarnitine (s_1237) → O-acetylcarnitine (s_1235)  (cytoplasm)

4. AKG transporter, peroxisome (r_1647)
   2-oxoglutarate (s_0180) ⇌ 2-oxoglutarate (s_0184)  (cytoplasm)

5. aspartate-glutamate transporter (r_1659)
   L-aspartate (s_0973) + L-glutamate (s_0995) ⇌ L-aspartate (s_0976) + L-glutamate (s_0991)  (cytoplasm)

6. carnitine transport (r_1673)
   (R)-carnitine (s_0021) → (R)-carnitine (s_0024)  (cytoplasm)

7. carnitine-acetylcarnitine carrier (r_1674)
   (R)-carnitine (s_0021) + O-acetylcarnitine (s_1237) → (R)-carnitine (s_0024) + O-acetylcarnitine (s_1235)  (cytoplasm)

8. CO2 transport (r_1695)
   CO2 (s_0456) ⇌ CO2 (s_0462)  (cytoplasm)

9. coenzyme A transport (r_1700)
   CoA (s_0534) ⇌ CoA (s_0529)  (cytoplasm)

10. diphosphate transport (r_1747)
   diphosphate (s_0633) ⇌ diphosphate (s_0638)  (cytoplasm)

11. fatty acid transport (r_1770)
   decanoate (s_0595) ⇌ decanoate (s_0600)  (cytoplasm)
   Genes: FAT1

12. fatty acid transport (r_1775)
   palmitoleate (s_1293) ⇌ palmitoleate (s_1298)  (cytoplasm)
   Genes: FAT1

13. fatty acid transport (r_1776)
   octanoate (s_1248) ⇌ octanoate (s_1253)  (cytoplasm)

14. glyoxylate transport (r_1817)
   glyoxylate (s_0779) ⇌ glyoxylate (s_0781)  (cytoplasm)

15. H+ diffusion (r_1830)
   H+ (s_0794) ⇌ H+ (s_0801)  (cytoplasm)

16. L-erythro-4-hydroxyglutamate transport (r_1885)
   erythro-4-hydroxy-L-glutamic acid (s_0677) ⇌ erythro-4-hydroxy-L-glutamic acid (s_0679)  (cytoplasm)

17. NMN transport (r_1971)
   NMN (s_1224) ⇌ NMN (s_1228)  (cytoplasm)

18. O2 transport (r_1980)
   oxygen (s_1275) ⇌ oxygen (s_1279)  (cytoplasm)

19. oxidized thioredoxin transport (r_1991)
   TRX1 disulphide (s_1620) ⇌ TRX1 disulphide (s_1623)  (cytoplasm)

20. reduced thioredoxin transport (r_2037)
   TRX1 (s_1616) ⇌ TRX1 (s_1619)  (cytoplasm)

21. tyrosine transport (r_2087)
   L-tyrosine (s_1051) ⇌ L-tyrosine (s_1054)  (cytoplasm)

22. water diffusion (r_2098)
   H2O (s_0803) ⇌ H2O (s_0809)  (cytoplasm)

23. fatty acyl-CoA transport via ABC system (C26:0) (r_2228)
   ATP + H2O + hexacosanoyl-CoA → ADP + H+ + hexacosanoyl-CoA + phosphate  (cytoplasm)
   Genes: PXA2 and PXA1

24. butyrate (n-C4:0) transport, cytoplasm-peroxisome (r_2229)
   butyrate (s_2828) ⇌ butyrate (s_2882)  (cytoplasm)

25. hexanoate (n-C6:0) transport, cytoplasm-peroxisome (r_2230)
   hexanoate (s_2829) ⇌ hexanoate (s_2883)  (cytoplasm)

26. 3-(4-hydroxyphenyl)pyruvate transport (r_4601)
   3-(4-hydroxyphenyl)pyruvate (s_0204) + H+ (s_0794) ⇌ 3-(4-hydroxyphenyl)pyruvate (s_0206) + H+ (s_0801)  (cytoplasm)

27. propionate transport, cytosol (r_4686)
   propionate (s_4251) ⇌ propionate (s_4250)  (cytoplasm)
   Note: added for FA ester pathways (PR #190)

28. citrate/isocitrate antiport (r_1688)
   citrate (s_0522) + isocitrate (s_0942) ⇌ citrate (s_0525) + isocitrate (s_0940)  (cytoplasm)

29. citrate/malate antiport (r_1689)
   (S)-malate (s_0066) + citrate (s_0525) ⇌ (S)-malate (s_0069) + citrate (s_0522)  (cytoplasm)

30. malate/oxaloacetate shuttle (r_1930)
   (S)-malate (s_0069) + oxaloacetate (s_1271) ⇌ (S)-malate (s_0066) + oxaloacetate (s_1274)  (cytoplasm)

Genes: PXA2, PXA1, FAT1